One subsystem of SRR9275431.asm1 (Gibbons-Lab/2021_microbiome_course_data), a genome-scale metabolic model of an organism or community that the file does not name: 11 reactions and 7 genes.
The model file names no subsystems; reactions are grouped by the subsystem or pathway that their identifiers have in BiGG, VMH, KEGG or MetaCyc, so a group may be only a fragment of its pathway.

1. 3-Methyl-2-oxopentanoate:lipoamide oxidoreductase(decarboxylating and acceptor-2-methylpropanoylating), EC 1.2.4.4
   (S)-3-Methyl-2-oxopentanoate + H+ + Lipoamide => S-(2-Methylbutanoyl)-dihydrolipoamide + CO2  (cytosol)
   Genes: k141_80_30

2. S-2-methylbutanoyl-CoA enzyme N6-dihydrolipoyllysine
   S-(2-Methylbutanoyl)-dihydrolipoamide + CoA <=> 2-Methylbutanoyl-CoA + Dihydrolipoamide  (cytosol)
   Genes: k141_80_29

3. 2-methylpropanoyl-CoA enzyme N6-dihydrolipoyllysine
   Dihydrolipoamide + Isobutyryl-CoA <=> S-(2-Methylpropanoyl)-dihydrolipoamide + CoA + H+  (cytosol)
   Genes: k141_80_29

4. Alkaline phosphatase
   Dihydroxyacetone phosphate + H2O => Dihydroxyacetone + Phosphate  (cytosol)
   Genes: k141_70_96

5. BKDA2
   3-Methyl-2-oxobutanoate + Lipoamide => S-(2-Methylpropanoyl)-dihydrolipoamide + CO2  (cytosol)
   Genes: k141_80_30

6. Glycerate kinase
   ATP + (R)-Glycerate => 3-Phospho-D-glycerate + ADP + H+  (cytosol)
   Genes: k141_133_153

7. Glycerophosphodiester phosphodiesterase (Glycerophosphocholine)
   Sn-Glycero-3-phosphocholine + H2O => Choline + Glycerol 3-phosphate + H+  (extracellular space)
   Genes: k141_124_10 or k141_33_84

8. Glycerophosphodiester phosphodiesterase (Glycerophosphoethanolamine)
   Glycerophosphoglycerol + H2O => Glycerol 3-phosphate + Glycerol + H+  (extracellular space)
   Genes: k141_124_10 or k141_33_84

9. Glycerophosphodiester phosphodiesterase (Glycerophosphoserine)
   Glycerophosphoserine + H2O => Glycerol 3-phosphate + H+ + L-Serine  (extracellular space)
   Genes: k141_124_10 or k141_33_84

10. Glycerophosphodiester phosphodiesterase (Glycerophosphoglycerol)
   Glycerophosphoglycerol [extracellular space] + H2O [cytosol] => Glycerol 3-phosphate [cytosol] + Glycerol [cytosol] + H+ [cytosol]
   Genes: k141_124_10 or k141_33_84

11. NAD diphosphatase, peroxisomal
   H2O + NAD+ <=> AMP + NMN + 2 H+  (cytosol)
   Genes: k141_79_32

Subsystem: Lipid Metabolism